Pathway: Selenocompound metabolism - Escherichia coli LY180
KEGG pathway ecol00450
Organism: Escherichia coli LY180 (Prokaryotes > Bacteria > Enterobacteria > Escherichia)
Genes are placed on KEGG's reference pathway by orthology. The organism may not use every step.
Class: Metabolism > Metabolism of other amino acids

Reactions:
  L-Selenocysteine => L-Alanine + Hydrogen selenide. L-Selenocysteine + Reduced acceptor <=> Hydrogen selenide + L-Alanine + Acceptor (R03599, EC 4.4.1.16). Catalysed by cysteine desulfurase / selenocysteine lyase: LY180_08755.
  Hydrogen selenide => Selenophosphoric acid. ATP + Hydrogen selenide + H2O <=> AMP + Selenophosphoric acid + Orthophosphate (R03595, EC 2.7.9.3). Catalysed by selenide, water dikinase: LY180_09185.
  L-Seryl-tRNA(Sec) + Selenophosphoric acid => L-Selenocysteinyl-tRNA(Sec). L-Seryl-tRNA(Sec) + Selenophosphoric acid <=> L-Selenocysteinyl-tRNA(Sec) + Orthophosphate (R08219, EC 2.9.1.1). Catalysed by L-seryl-tRNA(Ser) seleniumtransferase: LY180_18475.
  Selenate => Adenylyl selenate. ATP + Selenate <=> Diphosphate + Adenylyl selenate (R04929, EC 2.7.7.4). Catalysed by sulfate adenylyltransferase subunit 1: cysN (LY180_13975); sulfate adenylyltransferase subunit 2: LY180_13980.
  L-Selenocysteine => L-Selenocystathionine. O-Phosphorylhomoserine + L-Selenocysteine <=> L-Selenocystathionine + Orthophosphate (R04944, EC 2.5.1.48). Catalysed by cystathionine gamma-synthase: LY180_20670.
  L-Selenocystathionine => Selenohomocysteine. L-Selenocystathionine + H2O <=> Selenohomocysteine + Ammonia + Pyruvate (R04941, EC 4.4.1.13). Catalysed by cysteine-S-conjugate beta-lyase: LY180_15560; cysteine-S-conjugate beta-lyase: LY180_08460.
  Selenohomocysteine => L-Selenomethionine. Selenohomocysteine + 5-Methyltetrahydropteroyltri-L-glutamate <=> L-Selenomethionine + Tetrahydropteroyltri-L-glutamate (R09365, EC 2.1.1.13, 2.1.1.14). Catalysed by 5-methyltetrahydrofolate--homocysteine methyltransferase: metH (LY180_21085); 5-methyltetrahydropteroyltriglutamate--homocysteine methyltransferase: LY180_19845.
  L-Selenomethionine => Selenomethionyl-tRNA(Met). ATP + L-Selenomethionine + tRNA(Met) <=> AMP + Diphosphate + Selenomethionyl-tRNA(Met) (R04773, EC 6.1.1.10). Catalysed by methionyl-tRNA synthetase: metG (LY180_11050).
  L-Selenocysteine => L-Selenocystathionine. O-Succinyl-L-homoserine + L-Selenocysteine <=> L-Selenocystathionine + Succinate (R04946, EC 2.5.1.48). Catalysed by cystathionine gamma-synthase: LY180_20670.
  Selenate => Selenite. Selenite + H2O + Ferricytochrome c <=> Selenate + Ferrocytochrome c (R07229, EC 1.97.1.9). Catalysed by putative selenate reductase: LY180_14810; putative selenate reductase molybdopterin-binding subunit: LY180_14825; putative selenate reductase FAD-binding subunit: LY180_14820.
  Selenite => Hydrogen selenide. Hydrogen selenide + 3 NADP+ + 3 H2O <=> Selenite + 3 NADPH + 5 H+ (R03596, EC 1.8.1.9). Catalysed by thioredoxin reductase (NADPH): LY180_04670.
  Methylselenic acid => Methaneselenol. 2 NADPH + 2 H+ + Methylselenic acid <=> 2 NADP+ + 2 H2O + Methaneselenol (R09372, EC 1.8.1.9). Catalysed by thioredoxin reductase (NADPH): LY180_04670.

Other genes on the map:
  LY180_08265: dimethyl sulfoxide reductase subunit
  LY180_08270: dimethyl sulfoxide reductase subunit
